One subsystem of Gut microbiome atlas model msp_1168, a genome-scale metabolic model of Peptoniphilus harei (metagenomic species pangenome msp_1168): 13 reactions.
The model file names no subsystems; reactions are grouped by the subsystem or pathway that their identifiers have in BiGG, VMH, KEGG or MetaCyc, so a group may be only a fragment of its pathway.

- CoA + 3-Oxohexanoyl-CoA → Acetyl-CoA + Butyryl-CoA in the cytosol. Acetyl-CoA:acetyl-CoA C-acetyltransferase (EC 2.3.1.9, 2.3.1.16), no gene assigned.
- H2O + Palmitoyl-CoA → CoA + H+ + Palmitate in the cytosol. Palmitoyl-CoA hydrolase (EC 3.1.2.2, 3.1.2.22), no gene assigned.
- CoA + 3-Oxodecanoyl-CoA → Acetyl-CoA + Octanoyl-CoA in the cytosol. Octanoyl-CoA:acetyl-CoA C-acyltransferase (EC 2.3.1.16), no gene assigned.
- CoA + 3-Oxopalmitoyl-CoA → Acetyl-CoA + Myristoyl-CoA in the cytosol. myristoyl-CoA:acetylCoA C-myristoyltransferase (EC 2.3.1.16, 2.3.1.155), no gene assigned.
- (S)-3-Hydroxydodecanoyl-CoA ⇌ H2O + (2E)-Dodecenoyl-CoA in the cytosol. (S)-3-Hydroxydodecanoyl-CoA hydro-lyase (EC 4.2.1.17, 4.2.1.74), no gene assigned.
- (S)-3-Hydroxyhexadecanoyl-CoA ⇌ H2O + (2E)-Hexadecenoyl-CoA in the cytosol. (S)-3-Hydroxyhexadecanoyl-CoA hydro-lyase (EC 4.2.1.17, 4.2.1.74), no gene assigned.
- (S)-3-Hydroxytetradecanoyl-CoA ⇌ H2O + (2E)-Tetradecenoyl-CoA in the cytosol. (S)-3-Hydroxytetradecanoyl-CoA hydro-lyase (EC 4.2.1.17, 4.2.1.74), no gene assigned.
- CoA + 3-Oxododecanoyl-CoA → Acetyl-CoA + Decanoyl-CoA in the cytosol. Decanoyl-CoA:acetyl-CoA C-acyltransferase (EC 2.3.1.16), no gene assigned.
- (S)-Hydroxydecanoyl-CoA ⇌ H2O + (2E)-Decenoyl-CoA in the cytosol. (S)-Hydroxydecanoyl-CoA hydro-lyase (EC 4.2.1.17, 4.2.1.74), no gene assigned.
- (S)-Hydroxyoctanoyl-CoA ⇌ H2O + (2E)-Octenoyl-CoA in the cytosol. (S)-Hydroxyoctanoyl-CoA hydro-lyase (EC 4.2.1.17, 4.2.1.74), no gene assigned.
- CoA + 3-Oxooctanoyl-CoA → Acetyl-CoA + Hexanoyl-CoA in the cytosol. Hexanoyl-CoA:acetyl-CoA C-acyltransferase (EC 2.3.1.16), no gene assigned.
- (S)-Hydroxyhexanoyl-CoA ⇌ H2O + (2E)-Hexenoyl-CoA in the cytosol. (S)-Hydroxyhexanoyl-CoA hydro-lyase (EC 4.2.1.17, 4.2.1.74), no gene assigned.
- CoA + 3-Oxotetradecanoyl-CoA → Acetyl-CoA + Lauroyl-CoA in the cytosol. Lauroyl-CoA:acetyl-CoA C-acyltransferase (EC 2.3.1.16), no gene assigned.

Subsystem: Fatty acid elongation